Intracellular source/sink in Pseudomonas aeruginosa PAO1
Subsystem of pair1_20-130REF (csiro/PLUM), a genome-scale metabolic model of Pseudomonas aeruginosa PAO1. It holds 1 reaction.
The model file names no subsystems; reactions are grouped by the subsystem or pathway that their identifiers have in BiGG, VMH, KEGG or MetaCyc, so a group may be only a fragment of its pathway.

Boundary reactions, cytosol, leaves the system: Palmitoyl-CoA (n-C16:0CoA).